AGORA2 Streptococcus agalactiae GB00923: Aminosugar metabolism
Organism: Streptococcus agalactiae GB00923
19 reactions and 25 genes.

reaction | equation | compartment | EC | gene rule | PMID
Hexosaminidase | N,N-diacetylchitobiose + Water <=> 2 N-acetyl-D-glucosamine | cytosol | 3.2.1.52 | SAG0360_RS114135 | -
N-Acetylglucosamine Kinase | N-acetyl-D-glucosamine + ATP => N-acetyl-D-glucosamine 6-phosphate(2-) + ADP + proton | cytosol | 2.7.1.59 | - | -
Phosphoacetylglucosamine Mutase | N-acetyl-D-glucosamine 6-phosphate(2-) <=> N-Acetyl-D-glucosamine 1-phosphate | cytosol | 5.4.2.3 | SAG0360_RS116050 or WP_000077189.1 | -
UDP-N-Acetylglucosamine Diphosphorylase | N-Acetyl-D-glucosamine 1-phosphate + proton + UTP => Diphosphate + UDP-N-acetyl-alpha-D-glucosamine(2-) | cytosol | 2.7.7.23 | 1154951.3.132_5_4.peg | -
UDP-N-acetylglucosamine 2-epimerase | UDP-N-acetyl-alpha-D-glucosamine(2-) <=> UDP-N-acetyl-D-mannosamine | cytosol | 5.1.3.14 | WP_000717640.1 or SAG0360_RS116165 | -
beta-1,4-N-acetylmannosaminyltransferase | UDP-N-acetyl-D-mannosamine + Undecaprenyl diphospho N-acetyl-glucosamine <=> N-Acetyl-beta-D-mannosaminyl-1,4-N-acetyl-D- glucosaminyldiphosphoundecaprenol + proton + UDP | cytosol | 2.4.1.187 | - | -
UDP-N-acetyl-D-glucosamine 2-epimerase (Hydrolysis) | Water + UDP-N-acetyl-alpha-D-glucosamine(2-) <=> N-acetyl-D-mannosamine + proton + UDP | cytosol | 3.2.1.183, 5.1.3.14, 5.1.3.7 | SAG0360_RS116165 or WP_000717640.1 | -
N-acetylneuraminate synthase | N-acetyl-D-mannosamine + Water + Phosphoenolpyruvate => N-acetylneuraminate + hydrogenphosphate | cytosol | 2.5.1.56, 4.1.3.19 | (WP_000262516.1 or SAG0360_RS116160) or WP_000640706.1 | -
N-Acetylneuraminate lyase | N-acetylneuraminate => N-acetyl-D-mannosamine + Pyruvate | cytosol | 4.1.3.3 | (WP_000654092.1 or SAG0360_RS118385) or (SAG0360_RS118385 or WP_000654092.1) | -
N-Acetyl-D-Mannosamine Kinase | N-acetyl-D-mannosamine + ATP => N-acetyl-D-mannosamine 6-phosphate(2-) + ADP + proton | cytosol | 2.7.1.60 | SAG0360_RS118390 | -
N-Acetylneuraminate 9-Phosphate Pyruvate-Lyase (Pyruvate-Phosphorylating) | N-acetyl-D-mannosamine 6-phosphate(2-) + Water + Phosphoenolpyruvate => N-Acetylneuraminate 9-phosphate + hydrogenphosphate | cytosol | 2.5.1.57 | WP_000640706.1 | -
N-acetylmannosamine 6-phosphate epimerase | N-acetyl-D-mannosamine 6-phosphate(2-) <=> N-acetyl-D-glucosamine 6-phosphate(2-) | cytosol | 5.1.3.9 | WP_001120330.1 or SAG0360_RS118355 | -
N-Acetylglucosamine-6-Phosphate Deacetylase | N-acetyl-D-glucosamine 6-phosphate(2-) + Water => Acetate + D-Glucosamine 6-phosphate | cytosol | 3.5.1.25 | nagA or SAG0360_RS118645 | -
Glucosamine-6-Phosphate Deaminase | D-Glucosamine 6-phosphate + Water => D-Fructose 6-phosphate + Ammonium | cytosol | 3.5.99.6 | SAG0360_RS114595 or WP_001263956.1 | -
Glutamine-Fructose-6-Phosphate Transaminase | D-Fructose 6-phosphate + L-glutamine => D-Glucosamine 6-phosphate + L-glutamate | cytosol | 2.6.1.16 | 1154951.3.1815.peg | -
CMP Sialic Acid Synthase | N-acetylneuraminate + CTP => CMP-N-acetyl-beta-neuraminate(2-) + Diphosphate | cytosol | 2.7.7.43 | SAG0360_RS116175 | -
UDP-N-Acetylglucosamine 4-Epimerase | UDP-N-acetyl-alpha-D-glucosamine(2-) <=> UDP-N-acetyl-D-galactosamine(2-) | cytosol | 5.1.3.7 | SAG0360_RS113485 | -
UDP-N-acetylglucosamine 1-carboxyvinyltransferase (EC 2.5.1.7) | Phosphoenolpyruvate + UDP-N-acetyl-alpha-D-glucosamine(2-) <=> hydrogenphosphate + UDP-N-acetyl-3-O-(1-carboxyvinyl)-D-glucosamine | cytosol | 2.5.1.7 | SAG0360_RS114800 or WP_001226242.1 or murA or SAG0360_RS114915 | -
UDPglucosamine 4-epimerase | UDP-glucosamine <=> UDP-galactosamine | cytosol | - | SAG0360_RS113485 | -

Genes: SAG0360_RS116050, WP_000077189.1, WP_000640706.1, WP_000262516.1, SAG0360_RS116160, WP_000654092.1, SAG0360_RS118385, nagA, SAG0360_RS118645, SAG0360_RS114135, WP_001120330.1, SAG0360_RS118355, SAG0360_RS118390, SAG0360_RS116175, SAG0360_RS113485, SAG0360_RS114595, WP_001263956.1, 1154951.3.1815.peg, WP_000717640.1, SAG0360_RS116165, SAG0360_RS114800, WP_001226242.1, murA, SAG0360_RS114915, 1154951.3.132_5_4.peg